Tryptophan metabolism in Listeria monocytogenes serotype 1/2a str. 10-1321
Subsystem of 1196191.3 (emmamglass/PATHGENN), a genome-scale metabolic model of Listeria monocytogenes serotype 1/2a str. 10-1321. It holds 3 reactions and 7 genes.
The model file names no subsystems; reactions are grouped by the subsystem or pathway that their identifiers have in BiGG, VMH, KEGG or MetaCyc, so a group may be only a fragment of its pathway.
Identifiers like lmn:LM5578_0074 are KEGG genes, often of other species, which seem to stand in for this genome's matching genes.

1. Hydorogen-peroxide:hydrogen-peroxide oxidoreductase (rxn11962_c), EC 1.11.1.21, 1.11.1.6
   2 3-Hydroxyanthranilate + 4 O2 → 2 O2- + Cinnavalininate + 2 H2O2 + 2 H+  (cytosol)
   Genes: lmn:LM5578_0074 or rsa:RSal33209_0845

2. Indole Acetamide Hydrolase (rxn38702_c), EC 3.5.1.4
   Indole-3-acetamide + H2O → Indoleacetate + NH3  (cytosol)
   Genes: lagg:B0E33_10030 or lmn:LM5578_0257 or fbt:D770_25305 or lmn:LM5578_0928

3. Acetyl-CoA:aralkylamine N-acetyltransferase (rxn02084_c), EC 2.3.1.87
   Serotonin + Acetyl-CoA → N-Acetylserotonin + CoA + H+  (cytosol)
   Genes: daf:Desaf_0496

Genes: lmn:LM5578_0074, rsa:RSal33209_0845, lagg:B0E33_10030, lmn:LM5578_0257, fbt:D770_25305, lmn:LM5578_0928, daf:Desaf_0496